One subsystem of Generated by Sylvain (bioasp/meneco), a genome-scale metabolic model of an organism or community that the file does not name: 14 reactions.
The model file names no subsystems; reactions are grouped by the subsystem or pathway that their identifiers have in BiGG, VMH, KEGG or MetaCyc, so a group may be only a fragment of its pathway.

- Sarcosine + O2 + H2O → Glycine + Hydrogen peroxide + Formaldehyde in the cytosol. sarcosine oxidase (EC 1.5.3.1), no gene assigned.
- L-Serine + 5,6,7,8-Tetrahydrofolate ⇌ Glycine + H2O + 5,10-Methylenetetrahydrofolate in the cytosol. glycine hydroxymethyltransferase, reversible (EC 2.1.2.1), no gene assigned.
- Glycine + Acetyl-CoA ⇌ CoA + L-2-Amino-3-oxobutanoate in the cytosol. glycine C-acetyltransferase (EC 2.3.1.29, 2.3.1.37), no gene assigned.
- NAD+ + L-Threonine → H+ + NADH + L-2-Amino-3-oxobutanoate in the cytosol. L-threonine dehydrogenase (EC 1.1.1.103), no gene assigned.
- D-Serine + NADP+ ⇌ H+ + NADPH + 2-Aminomalonate semialdehyde in the cytosol. D-serine dehydrogenase, no gene assigned.
- L-Serine + NADP+ ⇌ H+ + NADPH + 2-Aminomalonate semialdehyde in the cytosol. L-serine dehydrogenase (EC 1.1.1.276), no gene assigned.
- ATP + (R)-Glycerate → H+ + ADP + D-Glycerate 2-phosphate in the cytosol. glycerate kinase (EC 2.7.1.165, 2.7.1.31), no gene assigned.
- D-Serine → Pyruvate + Ammonium in the cytosol. D-serine deaminase (EC 4.3.1.18), no gene assigned.
- NAD+ + 3-Phospho-D-glycerate → 3-Phosphohydroxypyruvate + H+ + NADH in the cytosol. phosphoglycerate dehydrogenase (EC 1.1.1.95), no gene assigned.
- 3-Phosphohydroxypyruvate + L-Glutamate → O-Phospho-L-serine + 2-Oxoglutarate in the cytosol. phosphoserine transaminase (EC 2.6.1.52), no gene assigned.
- O-Phospho-L-serine + H2O → Phosphate + L-Serine in the cytosol. phosphoserine phosphatase (L-serine) (EC 3.1.3.3), no gene assigned.
- L-Serine → Pyruvate + Ammonium in the cytosol. L-serine deaminase (EC 4.3.1.15, 4.3.1.17, 4.3.1.19), no gene assigned.
- O2 + H2O + N-Methyltryptophan → Hydrogen peroxide + L-Tryptophan + Formaldehyde in the cytosol. N-methyltryptophan oxidase (EC 1.5.3.2), no gene assigned.
- H2O + O-Phospho-L-serine → L-Serine + Phosphate in the periplasm. phospho-L-serine phosphatase (periplasmic) (EC 3.1.3.3), no gene assigned.

Subsystem: Glycine and Serine Metabolism